One subsystem of E_rectale_ATCC33656 (cumbof/muODE), a genome-scale metabolic model of an organism or community that the file does not name: 44 reactions and 5 genes.

- CoA + 3-Oxoadipyl-CoA -> Acetyl-CoA + Succinyl-CoA in the cytosol. Succinyl-CoA:acetyl-CoA C-acyltransferase (EC 2.3.1.16, 2.3.1.9), encoded by NC_012781_1_636.
- 2 Acetyl-CoA <-> CoA + Acetoacetyl-CoA in the cytosol. Acetyl-CoA:acetyl-CoA C-acetyltransferase (EC 2.3.1.16, 2.3.1.9), encoded by NC_012781_1_636.
- NAD + (S)-3-Hydroxybutyryl-CoA <-> H+ + NADH + Acetoacetyl-CoA in the cytosol. (S)-3-Hydroxybutanoyl-CoA:NAD+ oxidoreductase (EC 1.1.1.35), encoded by NC_012781_1_637.
- Acetyl-CoA + Propionyl-CoA <-> CoA + 2-Methylacetoacetyl-CoA in the cytosol. acetyl-CoA:propanoyl-CoA 2-C-acetyltransferase (EC 2.3.1.16, 2.3.1.9), encoded by NC_012781_1_636.
- Acetyl-CoA + Butyryl-CoA <-> CoA + 3-Oxohexanoyl-CoA in the cytosol. butanoyl-CoA:acetyl-CoA C-butanoyltransferase (EC 2.3.1.16, 2.3.1.9), encoded by NC_012781_1_636.
- NAD + (S)-Hydroxyhexanoyl-CoA <-> H+ + NADH + 3-Oxohexanoyl-CoA in the cytosol. (S)-Hydroxyhexanoyl-CoA:NAD+ oxidoreductase (EC 1.1.1.35), encoded by NC_012781_1_637.
- Acetyl-CoA + Octanoyl-CoA <-> CoA + 3-Oxodecanoyl-CoA in the cytosol. Octanoyl-CoA:acetyl-CoA C-acyltransferase (EC 2.3.1.16, 2.3.1.9), encoded by NC_012781_1_636.
- NAD + (S)-Hydroxydecanoyl-CoA <-> H+ + NADH + 3-Oxodecanoyl-CoA in the cytosol. (S)-Hydroxydecanoyl-CoA:NAD+ oxidoreductase (EC 1.1.1.35), encoded by NC_012781_1_637.
- Acetyl-CoA + Myristoyl-CoA <-> CoA + 3-Oxopalmitoyl-CoA in the cytosol. myristoyl-CoA:acetylCoA C-myristoyltransferase (EC 2.3.1.16, 2.3.1.9), encoded by NC_012781_1_636.
- NAD + (S)-3-Hydroxyhexadecanoyl-CoA <-> H+ + NADH + 3-Oxopalmitoyl-CoA in the cytosol. (S)-3-Hydroxyhexadecanoyl-CoA:NAD+ oxidoreductase (EC 1.1.1.35), encoded by NC_012781_1_637.
- Acetyl-CoA + Decanoyl-CoA <-> CoA + 3-Oxododecanoyl-CoA in the cytosol. Decanoyl-CoA:acetyl-CoA C-acyltransferase (EC 2.3.1.16, 2.3.1.9), encoded by NC_012781_1_636.
- NAD + (S)-3-Hydroxydodecanoyl-CoA <-> H+ + NADH + 3-Oxododecanoyl-CoA in the cytosol. (S)-3-Hydroxydodecanoyl-CoA:NAD+ oxidoreductase (EC 1.1.1.35), encoded by NC_012781_1_637.
- Acetyl-CoA + Hexanoyl-CoA <-> CoA + 3-Oxooctanoyl-CoA in the cytosol. Hexanoyl-CoA:acetyl-CoA C-acyltransferase (EC 2.3.1.16, 2.3.1.9), encoded by NC_012781_1_636.
- NAD + (S)-Hydroxyoctanoyl-CoA <-> H+ + NADH + 3-Oxooctanoyl-CoA in the cytosol. (S)-Hydroxyoctanoyl-CoA:NAD+ oxidoreductase (EC 1.1.1.35), encoded by NC_012781_1_637.
- CoA + Benzoyl acetyl-CoA <-> H+ + Acetyl-CoA + Benzoyl-CoA in the cytosol. rxn03796 (EC 2.3.1.16, 2.3.1.9), encoded by NC_012781_1_636.
- Acetyl-CoA + Acyl-CoA <-> CoA + 3-Oxoacyl-CoA in the cytosol. Acyl-CoA:acetyl-CoA C-acyltransferase (EC 2.3.1.16, 2.3.1.9), encoded by NC_012781_1_636.
- NAD + (S)-3-Hydroxyacyl-CoA <-> H+ + NADH + 3-Oxoacyl-CoA in the cytosol. (3S)-3-Hydroxyacyl-CoA:NAD+ oxidoreductase (EC 1.1.1.35), encoded by NC_012781_1_637.
- Acetyl-CoA + Lauroyl-CoA <-> CoA + 3-Oxotetradecanoyl-CoA in the cytosol. Lauroyl-CoA:acetyl-CoA C-acyltransferase (EC 2.3.1.16, 2.3.1.9), encoded by NC_012781_1_636.
- H+ + NADH + 3-Oxotetradecanoyl-CoA -> NAD + (S)-3-Hydroxytetradecanoyl-CoA in the cytosol. (S)-3-Hydroxytetradecanoyl-CoA:NAD+ oxidoreductase (EC 1.1.1.35), encoded by NC_012781_1_637.
- Acetyl-CoA + OPC6-CoA <-> CoA + 3-Oxo-OPC8-CoA in the cytosol. rxn07681 (EC 2.3.1.16, 2.3.1.9), encoded by NC_012781_1_636.
- NAD + 3-Hydroxy-OPC8-CoA <-> H+ + NADH + 3-Oxo-OPC8-CoA in the cytosol. rxn07680 (EC 1.1.1.35), encoded by NC_012781_1_637.
- Acetyl-CoA + OPC4-CoA <-> CoA + 3-Oxo-OPC6-CoA in the cytosol. rxn07685 (EC 2.3.1.16, 2.3.1.9), encoded by NC_012781_1_636.
- NAD + 3-Hydroxy-OPC6-CoA <-> H+ + NADH + 3-Oxo-OPC6-CoA in the cytosol. rxn07684 (EC 1.1.1.35), encoded by NC_012781_1_637.
- Acetyl-CoA + (+)-7-Isojasmonic acid CoA <-> CoA + 3-Oxo-OPC4-CoA in the cytosol. rxn07689 (EC 2.3.1.16, 2.3.1.9), encoded by NC_012781_1_636.
- NAD + 3-Hydroxy-OPC4-CoA <-> H+ + NADH + 3-Oxo-OPC4-CoA in the cytosol. rxn07688 (EC 1.1.1.35), encoded by NC_012781_1_637.
- Acetyl-CoA + (4Z,7Z,10Z,13Z,16Z,19Z)-Docosahexaenoyl-CoA <-> CoA + (6Z,9Z,12Z,15Z,18Z,21Z)-3-Oxotetracosahexa-6,9,12,15,18,21-enoyl-CoA in the cytosol. rxn07727 (EC 2.3.1.16, 2.3.1.9), encoded by NC_012781_1_636.
- Acetyl-CoA + (4Z,7Z,10Z,13Z,16Z)-Docosapentaenoyl-CoA <-> CoA + (6Z,9Z,12Z,15Z,18Z)-3-Oxotetracosapenta-6,9,12,15,18-enoyl-CoA in the cytosol. rxn07743 (EC 2.3.1.16, 2.3.1.9), encoded by NC_012781_1_636.
- CoA + 7-Methyl-3-oxo-6-octenoyl-CoA <-> Acetyl-CoA + 5-Methylhex-4-enoyl-CoA in the cytosol. 7-methyl-3-oxo-6-octenoyl-CoA:acetyl-CoA C-acyltransferase (EC 2.3.1.16, 2.3.1.9), encoded by NC_012781_1_636.
- CoA + 5-Methyl-3-oxo-4-hexenoyl-CoA <-> H+ + Acetyl-CoA + Dimethylacryloyl-CoA in the cytosol. 3-methylcrotonyl-CoA:acetyl-CoA C-acyltransferase (EC 2.3.1.16, 2.3.1.9), encoded by NC_012781_1_636.
- H+ + FAD + Glutaryl-CoA -> CO2 + FADH2 + Crotonyl-CoA in the cytosol. Glutaryl-CoA:(acceptor) 2,3-oxidoreductase (decarboxylating) (EC 1.3.8.6), encoded by NC_012781_1_638.
- (S)-3-Hydroxybutyryl-CoA <-> H2O + Crotonyl-CoA in the cytosol. (S)-3-Hydroxybutanoyl-CoA hydro-lyase (EC 4.2.1.55), encoded by NC_012781_1_876.
- (R)-3-Hydroxybutanoyl-CoA <-> H2O + Crotonyl-CoA in the cytosol. (3R)-3-Hydroxybutanoyl-CoA hydro-lyase (EC 4.2.1.55), encoded by NC_012781_1_876.
- H2O + H+ + Crotonyl-CoA <-> 3-Hydroxybutanoyl-CoA in the cytosol. rxn03874 (EC 4.2.1.55), encoded by NC_012781_1_876.
- Glutaconyl-1-CoA -> CO2 + Crotonyl-CoA in the cytosol. Glutaconyl-1-CoA carboxy-lyase (EC 1.3.8.6), encoded by NC_012781_1_1417 or NC_012781_1_638.
- NAD + 3alpha,7alpha,24-Trihydroxy-5beta-cholestanoyl-CoA <-> H+ + NADH + 3alpha,7alpha-Dihydroxy-5beta-24-oxocholestanoyl-CoA in the cytosol. 3alpha,7alpha,24-trihydroxy-5beta-cholestanoyl-CoA:NAD+ oxidoreductase (EC 1.1.1.35), encoded by NC_012781_1_637.
- CoA + 3alpha,7alpha-Dihydroxy-5beta-24-oxocholestanoyl-CoA -> Propionyl-CoA + Chenodeoxyglycocholoyl-CoA in the cytosol. acetyl-CoA C-acyltransferase, putative / 3-ketoacyl-CoA thiolase, putative (EC 2.3.1.16, 2.3.1.9), encoded by NC_012781_1_636.
- NAD + 3alpha,7alpha,12alpha,24-Tetrahydroxy-5beta-cholestanoyl-CoA <-> H+ + NADH + 3alpha,7alpha,12alpha-Trihydroxy-5beta-24-oxocholestanoyl-CoA in the cytosol. 3alpha,7alpha,12alpha,24-tetrahydroxy-5beta-cholestanoyl-CoA:NAD+ oxidoreductase (EC 1.1.1.35), encoded by NC_012781_1_637.
- NAD + (24R,25R)-3alpha,7alpha,12alpha,24-Tetrahydroxy-5beta-cholestan-26- oyl-CoA <-> H+ + NADH + 3alpha,7alpha,12alpha-Trihydroxy-5beta-24-oxocholestanoyl-CoA in the cytosol. 3alpha,7alpha,12alpha,24-tetrahydroxy-5beta-cholestanoyl-CoA:NAD+ oxidoreductase (EC 1.1.1.35), encoded by NC_012781_1_637.
- NAD + (Hydroxymethylphenyl)succinyl-CoA <-> H+ + NADH + Benzoylsuccinyl-CoA in the cytosol. (3S)-3-Hydroxyacyl-CoA:NAD+ oxidoreductase (EC 1.1.1.35), encoded by NC_012781_1_637.
- H+ + NADH + 3-Oxoadipyl-CoA -> NAD + (3S)-3-Hydroxyadipyl-CoA in the cytosol. (S)-3-hydroxyacyl-CoA:NAD+ oxidoreductase (EC 1.1.1.35), encoded by NC_012781_1_637.
- NAD + 3-Hydroxy-5-methylhex-4-enoyl-CoA <-> H+ + NADH + 5-Methyl-3-oxo-4-hexenoyl-CoA in the cytosol. 3-hydroxy-5-methylhex-4-enoyl-CoA:NAD+ oxidoreductase (EC 1.1.1.35), encoded by NC_012781_1_637.
- NAD + (S)-3-Hydroxyoctadecanoyl-CoA -> H+ + NADH + 3-Oxostearoyl-CoA in the cytosol. 3-hydroxyacyl-CoA dehydrogenase (3-oxooctadecanoyl-CoA) (EC 1.1.1.35), encoded by NC_012781_1_637.
- CoA + 3-Oxostearoyl-CoA -> H+ + Acetyl-CoA + Palmitoyl-CoA in the cytosol. 3-ketoacyl-CoA thiolase (EC 2.3.1.16, 2.3.1.9), encoded by NC_012781_1_636.
- NAD + (2R)-3-hydroxy-2-methylpropanoate <-> H+ + NADH + (2S)-2-methyl-3-oxopropanoate in the cytosol. 3-Hydroxy-2-methylpropanoate:NAD+ oxidoreductase (EC 1.1.1.35), encoded by NC_012781_1_637.

Subsystem: glutaryl-CoA degradation